Organism: Bos taurus
Category: Metabolic

Description:
A triglyceride (TG, triacylglycerol, TAG, or triacylglyceride) is an ester derived from glycerol and three fatty acids. Triglycerides are the main constituents of body fat in humans and other animals, as well as vegetable fat. They are also present in the blood to enable the bidirectional transference of adipose fat and blood glucose from the liver, and are a major component of human skin oils (Wikipedia). De novo biosynthesis of triglycerides is also known as the phosphatidic acid pathway, and it is mainly associated with the liver and adipose tissue. All membrane-localized enzymes are coloured dark green in the image. First, dihydroxyacetone phosphate (or glycerone phosphate) from glycolysis is used by the cytosolic enzyme glycerol-3-phosphate dehydrogenase [NAD(+)] to synthesize sn-glycerol 3-phosphate. Second, the mitochondrial outer membrane enzyme glycerol-3-phosphate acyltransferase esterifies an acyl-group to the sn-1 position of sn-glycerol 3-phosphate to form 1-acyl-sn-glycerol 3-phosphate (lysophosphatidic acid or LPA). The next three steps are localized to the endoplasmic reticulum membrane. The enzyme 1-acyl-sn-glycerol-3-phosphate acyltransferase converts LPA into phosphatidic acid (1,2-diacyl-sn-glycerol 3-phosphate) by esterifying an acyl-group to the sn-2 position of the glycerol backbone. Next, magnesium-dependent phosphatidate phosphatase catalyzes the conversion of phosphatidic acid into diacylglycerol. Last, the enzyme diacylglycerol O-acyltransferase synthesizes triacylglycerol from diacylglycerol and a fatty acyl-CoA.

Proteins:
Glycerol-3-phosphate dehydrogenase [NAD(+)], cytoplasmic (GPD1, Q5EA88); Dihydroxyacetone phosphate acyltransferase (GNPAT, A4IF87); Lipin 1 (LPIN1, E1BPE8); Diacylglycerol O-acyltransferase 1 (DGAT1, Q8MK44); 1-acyl-sn-glycerol-3-phosphate acyltransferase alpha (AGPAT1, Q95JH2)

Metabolites:
Anteisoheneicosanoyl-CoA; Coenzyme A; DG(a-21:0/12:0/0:0); Dihydroxyacetone phosphate; Glycerol 3-phosphate; Hydrogen Ion; LPA(a-21:0/0:0); Lauroyl-CoA; NAD; NADH; PA(a-21:0/12:0); Palmityl-CoA; Phosphate; TG(a-21:0/12:0/16:0); Water

Reactions:
1. NADH + Dihydroxyacetone phosphate + Hydrogen Ion => NAD + Glycerol 3-phosphate; catalyst: Glycerol-3-phosphate dehydrogenase [NAD(+)], cytoplasmic (GPD1)
2. Anteisoheneicosanoyl-CoA + Glycerol 3-phosphate => Coenzyme A + LPA(a-21:0/0:0); catalyst: Dihydroxyacetone phosphate acyltransferase (GNPAT)
3. Transport: LPA(a-21:0/0:0) [Mitochondrial Outer Membrane] => LPA(a-21:0/0:0) [Endoplasmic Reticulum Membrane]
4. Lauroyl-CoA + LPA(a-21:0/0:0) => Coenzyme A + PA(a-21:0/12:0); catalyst: 1-acyl-sn-glycerol-3-phosphate acyltransferase alpha (AGPAT1)
5. PA(a-21:0/12:0) + Water => DG(a-21:0/12:0/0:0) + Phosphate; catalyst: Lipin 1 (LPIN1)
6. DG(a-21:0/12:0/0:0) + Palmityl-CoA => Coenzyme A + TG(a-21:0/12:0/16:0); catalyst: Diacylglycerol O-acyltransferase 1 (DGAT1)

Linked pathways:
Glycolysis via Dihydroxyacetone phosphate

Pathway: De Novo Triacylglycerol Biosynthesis TG(a-21:0/12:0/16:0) (SMP0110371, PW111414)